A KEGG organism pathway
Organism: Flavobacteriaceae bacterium 3519-10 (Prokaryotes > Bacteria > Bacteroidota > unclassified Flavobacteriaceae)
Genes are placed on KEGG's reference pathway by orthology. The organism may not use every step.

Genes:
  FIC_02346: Transcription-repair coupling factor [K03723; EC 5.6.2.4]
  FIC_00654: Excinuclease ABC subunit A [K03701]
  FIC_00918: Excinuclease ABC subunit A [K03701]
  FIC_02492: Excinuclease ABC subunit B [K03702]
  FIC_00429: Excinuclease ABC subunit C [K03703]
  FIC_01545: ATP-dependent DNA helicase UvrD/PcrA [K03657; EC 5.6.2.4]
  FIC_00724: DNA polymerase I [K02335; EC 2.7.7.7]
  FIC_01384: DNA ligase [K01972; EC 6.5.1.2]

This pathway is Nucleotide excision repair - Flavobacteriaceae bacterium 3519-10.
KEGG pathway fba03420
Class: Genetic Information Processing > Replication and repair
